# Glycerolipid metabolism - Bradyrhizobium sp. ORS 285
KEGG pathway bro00561
Organism: Bradyrhizobium sp. ORS 285 (Prokaryotes > Bacteria > Alphaproteobacteria > Bradyrhizobium)
Derived from the reference map by orthology, which does not show that the pathway is active here.
Class: Metabolism > Lipid metabolism

Reactions:
* 1-Acyl-sn-glycerol 3-phosphate => Phosphatidate. Phosphatidate + CoA <=> 1-Acyl-sn-glycerol 3-phosphate + Acyl-CoA (R02241, EC 2.3.1.51). Catalysed by 1-acyl-sn-glycerol-3-phosphate acyltransferase: BRAD285_6369.
* Glycerol => sn-Glycerol 3-phosphate. ATP + Glycerol <=> ADP + sn-Glycerol 3-phosphate (R00847, EC 2.7.1.30). Catalysed by glycerol kinase: glpK (BRAD285_0490).
* Acyl phosphate + sn-Glycerol 3-phosphate => 1-Acyl-sn-glycerol 3-phosphate. Acyl phosphate + sn-Glycerol 3-phosphate <=> 1-Acyl-sn-glycerol 3-phosphate + Orthophosphate (R12241, EC 2.3.1.275). Catalysed by acyl phosphate:glycerol-3-phosphate acyltransferase: BRAD285_4273.
* 1,2-Diacyl-sn-glycerol => Phosphatidate. ATP + 1,2-Diacyl-sn-glycerol <=> ADP + Phosphatidate (R02240, EC 2.7.1.107). Catalysed by diacylglycerol kinase (ATP): BRAD285_4502.
* 1,2-Diacyl-sn-glycerol => 1,2-Diacyl-3-alpha-D-glucosyl-sn-glycerol. UDP-glucose + 1,2-Diacyl-sn-glycerol <=> UDP + 1,2-Diacyl-3-alpha-D-glucosyl-sn-glycerol (R10850, EC 2.4.1.337). Catalysed by 1,2-diacylglycerol 3-alpha-glucosyltransferase/glucuronosyltransferase: BRAD285_5667.
* Glycerone => Glycerone phosphate. Phosphoenolpyruvate + Glycerone <=> Pyruvate + Glycerone phosphate (R01012, EC 2.7.1.121). Catalysed by phosphoenolpyruvate---glycerone phosphotransferase subunit DhaK: dhaK (BRAD285_4385); phosphoenolpyruvate---glycerone phosphotransferase subunit DhaL: BRAD285_4390; phosphoenolpyruvate---glycerone phosphotransferase subunit DhaM: BRAD285_4389.
* D-Glyceraldehyde <=> D-Glycerate. D-Glyceraldehyde + NAD+ + H2O <=> D-Glycerate + NADH + H+ (R01752, EC 1.2.1.3). Catalysed by aldehyde dehydrogenase (NAD+): xylC (BRAD285_2913), BRAD285_4865, BRAD285_1084, BRAD285_3199, BRAD285_2770.
* D-Glycerate => 2-Phospho-D-glycerate. D-Glycerate + ATP <=> 2-Phospho-D-glycerate + ADP (R08572, EC 2.7.1.165). Catalysed by glycerate 2-kinase: Putative hydroxypyruvate reductase (BRAD285_0471).
* Acyl-[acyl-carrier protein] => Acyl phosphate. Acyl-[acyl-carrier protein] + Orthophosphate <=> Acyl phosphate + Acyl-carrier protein (R12240, EC 2.3.1.274). Catalysed by phosphate acyltransferase: plsX (BRAD285_4173).
